Cardiolipin Biosynthesis CL(i-12:0/i-16:0/i-17:0/18:2(9Z,11Z)) (SMP0052552, PW053460)

Organism: Homo sapiens
Category: Disease

Steps
1. NADH + Dihydroxyacetone phosphate + Hydrogen Ion => NAD + Glycerol 3-phosphate; enzyme: Glycerol-3-phosphate dehydrogenase [NAD(+)], cytoplasmic (GPD1)
2. Isododecanoyl-CoA + Glycerol 3-phosphate => Coenzyme A + LPA(i-12:0/0:0); enzyme: Glycerol-3-phosphate acyltransferase 1, mitochondrial (GPAM)
3. LPA(i-12:0/0:0) + Isohexadecanoyl-CoA => Coenzyme A + PA(i-12:0/i-16:0); enzyme: 1-acyl-sn-glycerol-3-phosphate acyltransferase epsilon (AGPAT5)
4. Cytidine triphosphate + PA(i-12:0/i-16:0) => CDP-DG(i-12:0/i-16:0) + Pyrophosphate; enzyme: Phosphatidate cytidylyltransferase 2 (CDS2); EC 2.7.7.41
5. CDP-DG(i-12:0/i-16:0) + Glycerol 3-phosphate => Cytidine monophosphate + PGP(i-12:0/i-16:0); enzyme: CDP-diacylglycerol--glycerol-3-phosphate 3-phosphatidyltransferase, mitochondrial (PGS1); EC 2.7.8.5
6. Water + PGP(i-12:0/i-16:0) => PG(i-12:0/i-16:0) + Phosphate; enzyme: Phosphatidylglycerophosphatase and protein-tyrosine phosphatase 1 (PTPMT1)
7. CDP-DG(i-17:0/18:2(9Z,11Z)) + PG(i-12:0/i-16:0) => Cytidine monophosphate + CL(i-12:0/i-16:0/i-17:0/18:2(9Z,11Z)); enzyme: Cardiolipin synthase (CRLS1)

Linked pathways
Glycolysis via Dihydroxyacetone phosphate

Proteins
Phosphatidate cytidylyltransferase 2 (CDS2, O95674); Cardiolipin synthase (CRLS1, Q9UJA2); CDP-diacylglycerol--glycerol-3-phosphate 3-phosphatidyltransferase, mitochondrial (PGS1, Q32NB8); Glycerol-3-phosphate acyltransferase 1, mitochondrial (GPAM, Q9HCL2); Glycerol-3-phosphate dehydrogenase [NAD(+)], cytoplasmic (GPD1, P21695); Phosphatidylglycerophosphatase and protein-tyrosine phosphatase 1 (PTPMT1, Q8WUK0); 1-acyl-sn-glycerol-3-phosphate acyltransferase epsilon (AGPAT5, Q9NUQ2)

Metabolites
CDP-DG(i-12:0/i-16:0); CDP-DG(i-17:0/18:2(9Z,11Z)); CL(i-12:0/i-16:0/i-17:0/18:2(9Z,11Z)); Coenzyme A; Cytidine monophosphate; Cytidine triphosphate; Dihydroxyacetone phosphate; Glycerol 3-phosphate; Hydrogen Ion; Isododecanoyl-CoA; Isohexadecanoyl-CoA; LPA(i-12:0/0:0); NAD; NADH; PA(i-12:0/i-16:0); PG(i-12:0/i-16:0); PGP(i-12:0/i-16:0); Phosphate; Pyrophosphate; Water

Summary
Cardiolipin (CL) is an important component of the inner mitochondrial membrane where it constitutes about 20% of the total lipid composition. It is essential for the optimal function of numerous enzymes that are involved in mitochondrial energy metabolism. (Wikipedia) Cardiolipin biosynthesis occurs mainly in the mitochondria, but there also exists an alternative synthesis route for CDP-diacylglycerol that takes place in the endoplasmic reticulum. This second route may supplement this pathway. All membrane-localized enzymes are coloured dark green in the image. First, dihydroxyacetone phosphate (or glycerone phosphate) from glycolysis is used by the cytosolic enzyme glycerol-3-phosphate dehydrogenase [NAD(+)] to synthesize sn-glycerol 3-phosphate. Second, the mitochondrial outer membrane enzyme glycerol-3-phosphate acyltransferase esterifies an acyl-group to the sn-1 position of sn-glycerol 3-phosphate to form 1-acyl-sn-glycerol 3-phosphate (lysophosphatidic acid or LPA). Third, the enzyme 1-acyl-sn-glycerol-3-phosphate acyltransferase converts LPA into phosphatidic acid (PA or 1,2-diacyl-sn-glycerol 3-phosphate) by esterifying an acyl-group to the sn-2 position of the glycerol backbone. PA is then transferred to the inner mitochondrial membrane to continue cardiolipin synthesis. Fourth, magnesium-dependent phosphatidate cytidylyltransferase catalyzes the conversion of PA into CDP-diacylglycerol. Fifth, CDP-diacylglycerol--glycerol-3-phosphate 3-phosphatidyltransferase synthesizes phosphatidylglycerophosphate (PGP). Sixth, phosphatidylglycerophosphatase and protein-tyrosine phosphatase dephosphorylates PGP to form phosphatidylglycerol (PG). Last, cardiolipin synthase catalyzes the synthesis of cardiolipin by transferring a phosphatidyl group from a second CDP-diacylglycerol to PG. It requires a divalent metal cation cofactor. Newly synthesized cardiolipins undergo remodeling, a process carried out by the enzyme tafazzin. A mutated tafazzin gene disrupts this post-synthetic remodeling and causes Barth syndrome (BTHS), an X-linked human disease (PMID: 16973164). BTHS patients seem to lack acyl specificity and consequently, many potential cardiolipin species can exist (PMID: 16226238).

References
PMID 16678169, PMID 21173190, PMID 22409430, PMID 18238778, PMID 16460752, PMID 24549054, PMID 7772607, PMID 14702039, PMID 17974005